Histidine metabolism in Prevotella sp. CAG:1092 (metagenomic species pangenome msp_0598)
Subsystem of Gut microbiome atlas model msp_0598, a genome-scale metabolic model of Prevotella sp. CAG:1092 (metagenomic species pangenome msp_0598). It holds 13 reactions.
The model file names no subsystems; reactions are grouped by the subsystem or pathway that their identifiers have in BiGG, VMH, KEGG or MetaCyc, so a group may be only a fragment of its pathway.

- ATP + PRPP -> PPi + Phosphoribosyl-ATP in the cytosol. 1-(5-Phospho-D-ribosyl)-ATP:pyrophosphate phosphoribosyl-transferase (EC 2.4.2.17), no gene assigned.
- H2O + Phosphoribosyl-ATP -> PPi + Phosphoribosyl-AMP in the cytosol. Phosphoribosyl-ATP pyrophosphohydrolase (EC 3.6.1.31), no gene assigned.
- H2O + Phosphoribosyl-AMP <-> phosphoribosylformiminoaicar-phosphate in the cytosol. 1-(5-phospho-D-ribosyl)-AMP 1,6-hydrolase (EC 3.5.4.19), no gene assigned.
- phosphoribosylformiminoaicar-phosphate <-> phosphoribulosylformimino-AICAR-phosphate in the cytosol. N-(5'-Phospho-D-ribosylformimino)-5-amino-1- (EC 5.3.1.16), no gene assigned.
- L-Glutamine + phosphoribulosylformimino-AICAR-phosphate -> L-Glutamate + H+ + D-erythro-imidazol-glycerol-phosphate + AICAR in the cytosol. Imidazole-glycerol-3-phosphate synthase (EC 2.4.2.-, 4.1.3.-, 4.3.2.10), no gene assigned.
- L-Glutamate + 5-Formiminotetrahydrofolate <-> Tetrahydrofolate + N-Formimino-L-glutamate in the cytosol. 5-Formiminotetrahydrofolate:L-glutamate N-formiminotransferase (EC 2.1.2.5), no gene assigned.
- 2-Oxoglutarate + L-histidinol-phosphate <-> L-Glutamate + imidazole acetol-phosphate in the cytosol. 5-Amino-2-oxopentanoate:2-oxoglutarate aminotransferase (EC 2.6.1.9), no gene assigned.
- D-erythro-imidazol-glycerol-phosphate -> H2O + imidazole acetol-phosphate in the cytosol. D-erythro-1-(Imidazol-4-yl)glycerol 3-phosphate hydro-lyase (EC 4.2.1.19), no gene assigned.
- L-Histidine <-> NH3 + Urocanate in the cytosol. L-Histidine ammonia-lyase (EC 4.3.1.3), no gene assigned.
- H2O + 4-Imidazolone-5-propanoate -> N-Formimino-L-glutamate in the cytosol. 4-imidazolone-5-propanoate amidohydrolase (EC 3.5.2.7), no gene assigned.
- 4-Imidazolone-5-propanoate -> H2O + Urocanate in the cytosol. 4,5-Dihydro-4-oxo-5-imidazolepropanoate hydro-lyase (EC 4.2.1.49), no gene assigned.
- H2O + L-histidinol-phosphate -> Phosphate + H+ + L-Histidinol in the cytosol. L-Histidinol-phosphate phosphohydrolase (EC 3.1.3.15), no gene assigned.
- H2O + NAD + Imidazole acetaldehyde -> NADH + 2 H+ + 4-Imidazoleacetate in the cytosol. Imidazole acetaldehyde:NAD+ oxidoreductase (EC 1.2.1.3), no gene assigned.